One carbon pool by folate in an organism or community that the file does not name
Subsystem of finalModels (diCenzo-GC/S_meliloti_pSymA_swapping), a genome-scale metabolic model of an organism or community that the file does not name. It holds 9 reactions and 14 genes.
The model file names no subsystems; reactions are grouped by the subsystem or pathway that their identifiers have in BiGG, VMH, KEGG or MetaCyc, so a group may be only a fragment of its pathway.

1. 5-methyltetrahydrofolate:NADP+ oxidoreductase, EC 1.5.1.20
   NADP + 5-Methyltetrahydrofolate <-> H+ + NADPH + 5-10-Methylenetetrahydrofolate  (cytosol)
   Genes: sma2143 or smc01843 or smc04340

2. 5-methyltetrahydrofolate:NAD+ oxidoreductase, EC 1.5.1.20
   NAD + 5-Methyltetrahydrofolate <-> H+ + NADH + 5-10-Methylenetetrahydrofolate  (cytosol)
   Genes: sma2143 or smc01843 or smc04340

3. 5,10-methylenetetrahydrofolate:NADP+ oxidoreductase, EC 1.5.1.5
   NADP + 5-10-Methylenetetrahydrofolate <-> NADPH + 5-10-Methenyltetrahydrofolate  (cytosol)
   Genes: (smc03059 or smc02604) and (smc03059 or smc02604)

4. 5,10-Methenyltetrahydrofolate 5-hydrolase(decyclizing), EC 3.5.4.9
   H2O + 5-10-Methenyltetrahydrofolate <-> H+ + 10-Formyltetrahydrofolate  (cytosol)
   Genes: ((smc03059 or smc02604) and (smc03059 or smc02604)) or smc02728

5. Formate:tetrahydrofolate ligase (ADP-forming), EC 6.3.4.3
   ATP + Formate + Tetrahydrofolate <-> ADP + Phosphate + 10-Formyltetrahydrofolate  (cytosol)
   Genes: smc02728

6. L-Methionyl-tRNA formyltransferase, EC 2.1.2.9
   10-Formyltetrahydrofolate + L-Methionyl-tRNA -> Tetrahydrofolate + N-Formylmethionyl-tRNA  (cytosol)
   Genes: smc01100

7. 5,6,7,8-Tetrahydrofolate:NADP+ oxidoreductase, EC 1.5.1.3
   NADP + Tetrahydrofolate <-> H+ + NADPH + Dihydrofolate  (cytosol)
   Genes: (sma1326 or smc04173 or smc01442 or smc02439) or smc00603

8. Dihydrofolate:NADP+ oxidoreductase, EC 1.5.1.3
   NADP + Dihydrofolate <-> H+ + NADPH + Folate  (cytosol)
   Genes: (sma1326 or smc04173 or smc01442 or smc02439) or smc00603

9. 5-Formyltetrahydrofolate cyclo-ligase (ADP-forming), EC 6.3.3.2
   ATP + 5-Formyltetrahydrofolate -> ADP + Phosphate + 5-10-Methenyltetrahydrofolate  (cytosol)
   Genes: smc03974 or smc02594

Genes: sma2143, smc01843, smc04340, smc02728, smc03059, smc02604, sma1326, smc04173, smc01442, smc02439, smc00603, smc03974, smc02594, smc01100